AAA027L17 (celawson87/reverseEcology): Amino sugar and nucleotide sugar metabolism
Organism: an organism or community that the file does not name
5 reactions and 7 genes.
The model file names no subsystems; reactions are grouped by the subsystem or pathway that their identifiers have in BiGG, VMH, KEGG or MetaCyc, so a group may be only a fragment of its pathway.

1. Phosphoenolpyruvate:UDP-N-acetyl-D-glucosamine, EC 2.5.1.7
   UDP-N-acetylglucosamine + Phosphoenolpyruvate <-> Phosphate + H+ + UDP-N-acetylglucosamine enolpyruvate  (cytosol)
   Genes: AAA027L17_CDS_1801

2. N-Acetylneuraminate pyruvate-lyase (pyruvate-phosphorylating), EC 2.5.1.56, 4.1.3.19
   H2O + Phosphoenolpyruvate + N-Acetyl-D-mannosamine -> Phosphate + H+ + Neu5Ac  (cytosol)
   Genes: AAA027L17_CDS_1954

3. UDP-N-acetyl-D-glucosamine 4-epimerase, EC 5.1.3.2, 5.1.3.7
   UDP-N-acetylglucosamine <-> UDP-N-acetyl-D-galactosamine  (cytosol)
   Genes: AAA027L17_CDS_1708 or AAA027L17_CDS_1881 or AAA027L17_CDS_1339

4. D-Glucosamine 1-phosphate 1,6-phosphomutase, EC 5.4.2.10
   D-Glucosamine1-phosphate <-> D-Glucosamine phosphate  (cytosol)
   Genes: AAA027L17_CDS_1236

5. N-Acetyl-D-glucosamine-6-phosphate amidohydrolase, EC 3.5.1.25
   H2O + N-Acetyl-D-glucosamine 6-phosphate <-> Acetate + D-Glucosamine phosphate  (cytosol)
   Genes: AAA027L17_CDS_1856

Genes: AAA027L17_CDS_1801, AAA027L17_CDS_1954, AAA027L17_CDS_1708, AAA027L17_CDS_1881, AAA027L17_CDS_1339, AAA027L17_CDS_1236, AAA027L17_CDS_1856